Methane metabolism in [Eubacterium] sp. CAG:161 (metagenomic species pangenome msp_0630)
Subsystem of Gut microbiome atlas model msp_0630, a genome-scale metabolic model of [Eubacterium] sp. CAG:161 (metagenomic species pangenome msp_0630). It holds 4 reactions.
The model file names no subsystems; reactions are grouped by the subsystem or pathway that their identifiers have in BiGG, VMH, KEGG or MetaCyc, so a group may be only a fragment of its pathway.

reaction | equation | compartment | EC | gene rule | PMID
Hydrogen:(acceptor) oxidoreductase | Coenzyme F420 + H2 -> Reduced coenzyme F420 | cytosol | 1.12.98.1 | - | -
ATP:D-fructose-6-phosphate 1-phosphotransferase | ATP + D-fructose-6-phosphate -> ADP + D-fructose-1,6-bisphosphate | cytosol | 2.7.1.11 | - | -
D-Fructose-1,6-bisphosphate 1-phosphohydrolase | H2O + D-fructose-1,6-bisphosphate -> Phosphate + H+ + D-fructose-6-phosphate | cytosol | 3.1.3.11 | - | -
D-Fructose-1,6-bisphosphate D-glyceraldehyde-3-phosphate-lyase | D-fructose-1,6-bisphosphate <-> Glycerone-phosphate + Glyceraldehyde3-phosphate | cytosol | 4.1.2.13 | - | -